One subsystem of Unknown_SEED_model (yw595/SEED), a genome-scale metabolic model of Escherichia coli KO11FL: 14 reactions and 12 genes.
The model file names no subsystems; reactions are grouped by the subsystem or pathway that their identifiers have in BiGG, VMH, KEGG or MetaCyc, so a group may be only a fragment of its pathway.

- H2O + maltose-6-phosphate ⇌ D-Glucose + D-glucose-6-phosphate in the cytosol. Maltose-6'-phosphate 6-phosphoglucohydrolase (EC 3.2.1.122), encoded by peg.2776.
- Maltose + Maltotetraose ⇌ D-Glucose + Maltopentaose in the cytosol. Amylomaltase (maltotetraose) (EC 2.4.1.25, 2.4.1.8, 3.2.1.20), encoded by peg.1498.
- Maltose + Maltopentaose ⇌ D-Glucose + Maltohexaose in the cytosol. Amylomaltase (maltopentaose) (EC 2.4.1.25, 2.4.1.8, 3.2.1.20), encoded by peg.1498.
- Maltose + Amylotriose ⇌ D-Glucose + Maltotetraose in the cytosol. Amylomaltase (maltotriose) (EC 2.4.1.25, 2.4.1.8, 3.2.1.20), encoded by peg.1498.
- Phosphate + H+ + TRHL ⇌ D-Glucose + beta-D-Glucose 1-phosphate in the cytosol. alpha,alpha-Trehalose:orthophosphate beta-D-glucosyltransferase (EC 2.4.1.64), encoded by peg.1067.
- Phosphate + H+ + Maltose ⇌ D-Glucose + beta-D-Glucose 1-phosphate in the cytosol. Maltose:orthophosphate 1-beta-D-glucosyltransferase (EC 2.4.1.8), encoded by peg.1067.
- H2O + Maltose ⇌ 2 D-Glucose in the cytosol. alpha-D-Glucoside glucohydrolase (EC 3.2.1.20), encoded by peg.471.
- H2O + TRHL ⇌ 2 D-Glucose in the cytosol. alpha,alpha-Trehalose glucohydrolase (EC 3.2.1.28), encoded by (peg.3916) or (peg.1748).
- H2O + Trehalose 6-phosphate ⇌ D-Glucose + D-glucose-6-phosphate in the cytosol. alpha,alpha-Trehalose-6-phosphate phosphoglucohydrolase (EC 3.2.1.93), encoded by peg.4244.
- H2O + 6-Phosphosucrose ⇌ D-glucose-6-phosphate + D-Fructose in the cytosol. Sucrose 6-phosphate fructohydrolase (EC 3.2.1.26), encoded by peg.34.
- beta-D-Glucose 1-phosphate ⇌ beta-D-Glucose 6-phosphate in the cytosol. beta-D-Glucose 1-phosphate 1,6-phosphomutase (EC 5.4.2.6), encoded by peg.1066.
- ATP + Glucose-1-phosphate ⇌ PPi + ADPglucose in the cytosol. ATP:alpha-D-glucose-1-phosphate adenyltransferase (EC 2.7.7.27), encoded by peg.1478.
- H2O + Trehalose 6-phosphate ⇌ Phosphate + H+ + TRHL in the cytosol. Trehalose-6-phosphate phosphohydrolase (EC 3.1.3.12), encoded by peg.3753.
- H2O + CELB ⇌ 2 beta-D-Glucose in the cytosol. beta-D-Glucoside glucohydrolase (EC 3.2.1.21), encoded by peg.309.

Subsystem: Starch and sucrose metabolism